Pyruvate metabolism in Ligilactobacillus acidipiscis KCTC 13900
Subsystem of Lactobacillus acidipiscis KCTC 13900 (Tjmoutinho/Lactobacillus), a genome-scale metabolic model of Ligilactobacillus acidipiscis KCTC 13900. It holds 10 reactions and 19 genes.
The model file names no subsystems; reactions are grouped by the subsystem or pathway that their identifiers have in BiGG, VMH, KEGG or MetaCyc, so a group may be only a fragment of its pathway.

- 2 Cytochrome c3+ + D-Lactate <-> Pyruvate + 2 H+ + 2 Cytochrome c2+ in the cytosol. (R)-Lactate:ferricytochrome-c 2-oxidoreductase (EC 1.1.2.4), encoded by 1046599_._3_._peg_._103 or 1046599_._3_._peg_._1292 or 1046599_._3_._peg_._449.
- O2 + Phosphate + Pyruvate + H+ -> CO2 + H2O2 + Acetylphosphate in the cytosol. Pyruvate:oxygen 2-oxidoreductase (phosphorylating) (EC 1.2.3.3), encoded by 1046599_._3_._peg_._1321 or 1046599_._3_._peg_._411 or 1046599_._3_._peg_._811.
- PPi + Acetate <-> Phosphate + Acetylphosphate in the cytosol. diphosphate:acetate phosphotransferase (EC 2.7.2.12), encoded by 1046599_._3_._peg_._2118 or 1046599_._3_._peg_._2120.
- H2O + ATP + Pyruvate -> Phosphate + AMP + Phosphoenolpyruvate + 3 H+ in the cytosol. ATP:pyruvate,water phosphotransferase (EC 2.7.9.2), encoded by 1046599_._3_._peg_._1388.
- NAD + D-Lactate <-> NADH + Pyruvate + H+ in the cytosol. (R)-Lactate:NAD+ oxidoreductase (EC 1.1.1.28), encoded by (1046599_._3_._peg_._103 or 1046599_._3_._peg_._1292 or 1046599_._3_._peg_._449) or (1046599_._3_._peg_._103 or 1046599_._3_._peg_._1292 or 1046599_._3_._peg_._449).
- 2 Cytochrome c3+ + L-Lactate <-> Pyruvate + 2 H+ + 2 Cytochrome c2+ in the cytosol. (S)-Lactate:ferricytochrome-c 2-oxidoreductase (EC 1.1.2.3), encoded by 1046599_._3_._peg_._2105 or 1046599_._3_._peg_._377.
- Acetyl-CoA + Formate <-> CoA + Pyruvate in the cytosol. Acetyl-CoA:formate C-acetyltransferase (EC 2.3.1.54), encoded by (1046599_._3_._peg_._1405 or 1046599_._3_._peg_._524) or (1046599_._3_._peg_._1404 or 1046599_._3_._peg_._523).
- Oxaloacetate + H+ -> CO2 + Pyruvate in the cytosol. oxaloacetate carboxy-lyase (pyruvate-forming) (EC 1.1.1.38, 1.1.1.40, 4.1.1.112), encoded by 1046599_._3_._peg_._89 or 1046599_._3_._peg_._90.
- H2O + NAD + L-Lactaldehyde <-> NADH + 2 H+ + L-Lactate in the cytosol. (S)-lactaldehyde:NAD+ oxidoreductase (EC 1.2.1.-, 1.2.1.21, 1.2.1.22), encoded by 1046599_._3_._peg_._321.
- L-Lactate <-> Formate + Acetaldehyde in the cytosol. (S)-lactate acetaldehyde-lyase (formate-forming) (EC 4.1.2.36), encoded by 1046599_._3_._peg_._1922.

Genes: 1046599_._3_._peg_._1321, 1046599_._3_._peg_._411, 1046599_._3_._peg_._811, 1046599_._3_._peg_._103, 1046599_._3_._peg_._1292, 1046599_._3_._peg_._449, 1046599_._3_._peg_._1388, 1046599_._3_._peg_._89, 1046599_._3_._peg_._90, 1046599_._3_._peg_._2105, 1046599_._3_._peg_._377, 1046599_._3_._peg_._321, 1046599_._3_._peg_._2118, 1046599_._3_._peg_._2120, 1046599_._3_._peg_._1922, 1046599_._3_._peg_._1405, 1046599_._3_._peg_._524, 1046599_._3_._peg_._1404, 1046599_._3_._peg_._523